Riboflavin metabolism in Spiroplasma syrphidicola EA-1
Subsystem of KBase model GCF_000400955.1, a genome-scale metabolic model of Spiroplasma syrphidicola EA-1. It holds 9 reactions and 2 genes.
The model file names no subsystems; reactions are grouped by the subsystem or pathway that their identifiers have in BiGG, VMH, KEGG or MetaCyc, so a group may be only a fragment of its pathway.

- D-Ribulose5-phosphate => Formate + H+ + 3-4-dihydroxy-2-butanone4-phosphate in the cytosol. D-ribulose 5-phosphate formate-lyase (L-3,4-dihydroxybutan-2-one 4-phosphate-forming) (EC 4.1.99.12), encoded by SSYRP_RS03675.
- 4--1-D-Ribitylamino-5-aminouracil + 3-4-dihydroxy-2-butanone4-phosphate => 2 H2O + Phosphate + H+ + 6-7-Dimethyl-8--1-D-ribityllumazine in the cytosol. 5-amino-6-(D-ribitylamino)uracil butanedionetransferase (EC 2.5.1.78), no gene assigned.
- H+ + 2 6-7-Dimethyl-8--1-D-ribityllumazine => Riboflavin + 4--1-D-Ribitylamino-5-aminouracil in the cytosol. 6,7-Dimethyl-8-(1-D-ribityl)lumazine:6,7-dimethyl-8-(1-D-ribityl)lumazine 2,3-butanediyltransferase (EC 2.5.1.9), no gene assigned.
- ATP + Riboflavin <=> ADP + FMN + H+ in the cytosol. ATP:riboflavin 5'-phosphotransferase (EC 2.7.1.26), encoded by SSYRP_RS03085.
- ATP + FMN => PPi + FAD in the cytosol. ATP:FMN adenylyltransferase (EC 2.7.7.2), encoded by SSYRP_RS03085.
- 3 H2O + GTP => PPi + Formate + 3 H+ + 2,5-Diamino-6-(5'-phosphoribosylamino)-4-pyrimidineone in the cytosol. GTP 7,8-8,9-dihydrolase (diphosphate-forming) (EC 3.5.4.25), encoded by SSYRP_RS03675.
- H2O + H+ + 2,5-Diamino-6-(5'-phosphoribosylamino)-4-pyrimidineone => NH3 + 5-Amino-6--5-phosphoribosylaminouracil in the cytosol. 2,5-Diamino-6-hydroxy-4-(5-phosphoribosylamino)-pyrimidine 2-aminohydrolase (EC 3.5.4.26), no gene assigned.
- NADPH + H+ + 5-Amino-6--5-phosphoribosylaminouracil => NADP + 5-Amino-6--5-phosphoribitylaminouracil in the cytosol. 5-amino-6-(5-phosphoribitylamino)uracil:NADP+ 1'-oxidoreductase (EC 1.1.1.193), no gene assigned.
- H2O + 5-Amino-6--5-phosphoribitylaminouracil => Phosphate + 4--1-D-Ribitylamino-5-aminouracil in the cytosol. pyrimidine phosphatase (EC 3.1.3.-, 3.1.3.104), no gene assigned.